Pathway: Glycine, serine and threonine metabolism - Actinobacillus pleuropneumoniae AP76 (serotype 7)
KEGG pathway apa00260
Organism: Actinobacillus pleuropneumoniae AP76 (serotype 7) (Prokaryotes > Bacteria > other Gammaproteobacteria > Actinobacillus)
The steps and any description are KEGG's general ones. This genome's genes are matched to them by orthology.
Class: Metabolism > Amino acid metabolism

[Threonine biosynthesis, aspartate => homoserine => threonine (module M00018, complete in this genome)]
Step 1: L-Aspartate => 4-Phospho-L-aspartate. ATP + L-Aspartate <=> ADP + 4-Phospho-L-aspartate (R00480, EC 2.7.2.4). Catalysed by aspartate kinase: lysC (APP7_0752); bifunctional aspartokinase / homoserine dehydrogenase 1: thrA (APP7_0252).
Step 2: 4-Phospho-L-aspartate => L-Aspartate 4-semialdehyde. L-Aspartate 4-semialdehyde + Orthophosphate + NADP+ <=> 4-Phospho-L-aspartate + NADPH + H+ (R02291, EC 1.2.1.11). Catalysed by aspartate-semialdehyde dehydrogenase: asd (APP7_0005).
Step 3: L-Aspartate 4-semialdehyde <=> L-Homoserine. L-Homoserine + NAD+ <=> L-Aspartate 4-semialdehyde + NADH + H+ (R01773, EC 1.1.1.3). Catalysed by bifunctional aspartokinase / homoserine dehydrogenase 1: thrA. Alternatively: L-Homoserine + NADP+ <=> L-Aspartate 4-semialdehyde + NADPH + H+ (R01775, EC 1.1.1.3). Catalysed by bifunctional aspartokinase / homoserine dehydrogenase 1: thrA.
Step 4: L-Homoserine => O-Phospho-L-homoserine. ATP + L-Homoserine <=> ADP + O-Phospho-L-homoserine (R01771, EC 2.7.1.39). Catalysed by homoserine kinase: thrB (APP7_0251).
Step 5: O-Phospho-L-homoserine => L-Threonine. O-Phospho-L-homoserine + H2O <=> L-Threonine + Orthophosphate (R01466, EC 4.2.3.1). Catalysed by threonine synthase: thrCA (APP7_0271), thrC (APP7_1559).

[Serine biosynthesis, glycerate-3P => serine (module M00020, complete in this genome)]
Step 1: 3-Phospho-D-glycerate <=> 3-Phosphonooxypyruvate. 3-Phospho-D-glycerate + NAD+ <=> 3-Phosphonooxypyruvate + NADH + H+ (R01513, EC 1.1.1.95). Catalysed by D-3-phosphoglycerate dehydrogenase / 2-oxoglutarate reductase: serA (APP7_1457).
Step 2: 3-Phosphonooxypyruvate <=> O-Phospho-L-serine. O-Phospho-L-serine + 2-Oxoglutarate <=> 3-Phosphonooxypyruvate + L-Glutamate (R04173, EC 2.6.1.52). Catalysed by phosphoserine aminotransferase: serC (APP7_0744).
Step 3: O-Phospho-L-serine => L-Serine. O-Phospho-L-serine + H2O <=> L-Serine + Orthophosphate (R00582, EC 3.1.3.3). Catalysed by phosphoserine phosphatase: serB (APP7_1279).

[Further reactions]
L-Aspartate 4-semialdehyde => L-2,4-Diaminobutanoate. L-Glutamate + L-Aspartate 4-semialdehyde <=> 2-Oxoglutarate + L-2,4-Diaminobutanoate (R06977, EC 2.6.1.76). Catalysed by diaminobutyrate-2-oxoglutarate transaminase: dat (APP7_2062).
Glycine <=> L-Serine. 5,10-Methylenetetrahydrofolate + Glycine + H2O <=> Tetrahydrofolate + L-Serine (R00945, EC 2.1.2.1). Catalysed by glycine hydroxymethyltransferase: glyA (APP7_0213).
L-Serine => Pyruvate. L-Serine <=> Pyruvate + Ammonia (R00220, EC 4.3.1.17, 4.3.1.19). Catalysed by L-serine dehydratase: sdaA (APP7_0915); threonine dehydratase: ilvA (APP7_1460).
Dihydrolipoylprotein => Lipoylprotein. Dihydrolipoylprotein + NAD+ <=> Lipoylprotein + NADH + H+ (R03815, EC 1.8.1.4). Catalysed by dihydrolipoyl dehydrogenase: lpdA (APP7_0832).
L-2,4-Diaminobutanoate => 1,3-Diaminopropane. L-2,4-Diaminobutanoate <=> 1,3-Diaminopropane + CO2 (R07650, EC 4.1.1.86). Catalysed by L-2,4-diaminobutyrate decarboxylase: ddc (APP7_2063).
L-Allothreonine => L-2-Amino-3-oxobutanoic acid. L-Allothreonine + NADP+ <=> L-2-Amino-3-oxobutanoic acid + NADPH + H+ (R10851, EC 1.1.1.381). Catalysed by 3-hydroxy acid dehydrogenase / malonic semialdehyde reductase: APP7_0545.
L-Threonine => 2-Oxobutanoate. L-Threonine <=> 2-Oxobutanoate + Ammonia (R00996, EC 4.3.1.19). Catalysed by threonine dehydratase: ilvA.
L-Serine <=> D-Serine (R00589, EC 5.1.1.10). Catalysed by amino-acid racemase: APP7_1359.
L-Serine => Phosphatidylserine. CDP-diacylglycerol + L-Serine <=> CMP + Phosphatidylserine (R01800, EC 2.7.8.8). Catalysed by CDP-diacylglycerol---serine O-phosphatidyltransferase: pssA (APP7_0043).
L-Serine => L-Tryptophan. L-Serine + Indoleglycerol phosphate <=> L-Tryptophan + D-Glyceraldehyde 3-phosphate + H2O (R02722, EC 4.2.1.20). Catalysed by tryptophan synthase alpha chain: trpA (APP7_0547); tryptophan synthase beta chain: trpB (APP7_0546).
D-Glycerate <=> Hydroxypyruvate. D-Glycerate + NAD+ <=> Hydroxypyruvate + NADH + H+ (R01388, EC 1.1.1.29). Catalysed by glycerate dehydrogenase: ldhA (APP7_2126).
D-Glycerate => 2-Phospho-D-glycerate. D-Glycerate + ATP <=> 2-Phospho-D-glycerate + ADP (R08572, EC 2.7.1.165). Catalysed by glycerate 2-kinase: glxK (APP7_0144).
2-Phospho-D-glycerate <=> 3-Phospho-D-glycerate (R01518, EC 5.4.2.11). Catalysed by 2,3-bisphosphoglycerate-dependent phosphoglycerate mutase: gpmA (APP7_0889).

[Modules complete in this genome]
Serine biosynthesis, glycerate-3P => serine (M00020)
Threonine biosynthesis, aspartate => homoserine => threonine (M00018)
